2015_10_15_model (marichards/methanococcus): Pentose Phosphate Pathway
Organism: an organism or community that the file does not name
4 reactions and 4 genes.

1. Sedoheptulose-7-phosphate:D-glyceraldehyde-3-phosphate (rxn01200[c0]), EC 2.2.1.1
   Sedoheptulose7-phosphate + Glyceraldehyde3-phosphate <=> D-Xylulose5-phosphate + ribose-5-phosphate  (cytosol)
   Genes: mmp1113 or mmp1115

2. D-Ribose-5-phosphate ketol-isomerase (rxn00777[c0]), EC 5.3.1.6
   ribose-5-phosphate <=> D-Ribulose5-phosphate  (cytosol)
   Genes: mmp1189

3. D-Ribulose-5-phosphate 3-epimerase (rxn01116[c0]), EC 5.1.3.1
   D-Ribulose5-phosphate <=> D-Xylulose5-phosphate  (cytosol)
   Genes: mmp1114

4. D-Fructose 6-phosphate:D-glyceraldehyde-3-phosphate glycolaldehyde (rxn00785[c0]), EC 2.2.1.1
   D-fructose-6-phosphate + Glyceraldehyde3-phosphate <=> D-Xylulose5-phosphate + D-Erythrose4-phosphate  (cytosol)
   Genes: mmp1113 or mmp1115